One subsystem of The Consensus Genome-Scale Metabolic Model of Yeast (hongzhonglu/digital_cell_course), a genome-scale metabolic model of Saccharomyces cerevisiae S288C: 7 reactions and 8 genes.

1. phosphoacetylglucosamine mutase, EC 5.4.2.3
   N-acetyl-D-glucosamine 6-phosphate <=> N-acetyl-alpha-D-glucosamine 1-phosphate  (cytoplasm)
   Genes: PCM1 [YEL058W]
   Evidence: PMID 8174553

2. UDP-N-acetylglucosamine diphosphorylase, EC 2.7.7.23
   H+ + N-acetyl-alpha-D-glucosamine 1-phosphate + UTP <=> diphosphate + UDP-N-acetyl-alpha-D-glucosamine  (cytoplasm)
   Genes: QRI1 [YDL103C]
   Evidence: PMID 16408321

3. chitin synthase, EC 2.4.1.16
   UDP-N-acetyl-alpha-D-glucosamine => chitin + H+ + UDP  (cytoplasm)
   Genes: CHS3 [YBR023C] or CHS2 [YBR038W] or CHS1 [YNL192W]
   Evidence: PMID 16408321

4. phosphoglucosamine mutase, EC 5.4.2.3
   alpha-D-glucosamine 1-phosphate <=> alpha-D-glucosamine 6-phosphate  (cytoplasm)
   Genes: PCM1 [YEL058W]
   Evidence: PMID 8174553

5. glucosamine-6-phosphate deaminase
   alpha-D-glucosamine 6-phosphate + H2O => ammonium + D-fructose 6-phosphate  (cytoplasm)
   Evidence: PMID 369615

6. NADH:ferricytochrome-b5 oxidoreductase, EC 1.6.2.2
   NADH + 2 Ferricytochrome b5 <=> H+ + NAD + 2 Ferrocytochrome b5  (endoplasmic reticulum membrane)
   Genes: CBR1 [YIL043C] or PGA3 [YML125C]
   Note: added after new annotation (PR #142)

7. NADH-cytochrome b5 reductase 1 (EC 1.6.2.2) (Microsomal cytochrome b reductase) (P35)
   NADH + 2 Ferricytochrome b5 <=> H+ + NAD + 2 Ferrocytochrome b5  (mitochondrion)
   Genes: CBR1 [YIL043C] or MCR1 [YKL150W] or PGA3 [YML125C]
   Note: added after new annotation (PR #142)

Genes: CHS3, CHS2, CHS1, PCM1, QRI1, CBR1, PGA3, MCR1

Subsystem: Amino sugar and nucleotide sugar metabolism